Organism: Homo sapiens

## Associated metabolites
PA(18:4(6Z,9Z,12Z,15Z)/18:3(6Z,9Z,12Z)); PA(18:4(6Z,9Z,12Z,15Z)/18:3(9,11,15)-OH(13)); PA(18:4(6Z,9Z,12Z,15Z)/18:3(9Z,12Z,15Z)); PA(18:4(6Z,9Z,12Z,15Z)/18:4(6Z,9Z,12Z,15Z)); PA(18:4(6Z,9Z,12Z,15Z)/20:0); PA(18:4(6Z,9Z,12Z,15Z)/20:1(11Z)); PA(18:4(6Z,9Z,12Z,15Z)/20:2(11Z,14Z)); PA(18:4(6Z,9Z,12Z,15Z)/20:3(5Z,11Z,14Z)-O(8,9)); PA(18:4(6Z,9Z,12Z,15Z)/20:3(5Z,8Z,11Z)); PA(18:4(6Z,9Z,12Z,15Z)/20:3(5Z,8Z,11Z)-O(14R,15S)); PA(18:4(6Z,9Z,12Z,15Z)/20:3(5Z,8Z,14Z)-O(11S,12R)); PA(18:4(6Z,9Z,12Z,15Z)/20:3(6,8,11)-OH(5)); PA(18:4(6Z,9Z,12Z,15Z)/20:3(8Z,11Z,14Z)); PA(18:4(6Z,9Z,12Z,15Z)/20:3(8Z,11Z,14Z)-2OH(5,6)); PA(18:4(6Z,9Z,12Z,15Z)/20:3(8Z,11Z,14Z)-O(5,6)); PA(18:4(6Z,9Z,12Z,15Z)/20:4(5E,8Z,12Z,14Z)-OH(11R)); PA(18:4(6Z,9Z,12Z,15Z)/20:4(5Z,7E,11Z,14Z)-OH(9)); PA(18:4(6Z,9Z,12Z,15Z)/20:4(5Z,8Z,10E,14Z)-OH(12S)); PA(18:4(6Z,9Z,12Z,15Z)/20:4(5Z,8Z,11Z,13E)+=O(15)); PA(18:4(6Z,9Z,12Z,15Z)/20:4(5Z,8Z,11Z,13E)-OH(15S)); PA(18:4(6Z,9Z,12Z,15Z)/20:4(5Z,8Z,11Z,14Z)); PA(18:4(6Z,9Z,12Z,15Z)/20:4(5Z,8Z,11Z,14Z)-OH(16R)); PA(18:4(6Z,9Z,12Z,15Z)/20:4(5Z,8Z,11Z,14Z)-OH(17)); PA(18:4(6Z,9Z,12Z,15Z)/20:4(5Z,8Z,11Z,14Z)-OH(18R)); PA(18:4(6Z,9Z,12Z,15Z)/20:4(5Z,8Z,11Z,14Z)-OH(19S)); PA(18:4(6Z,9Z,12Z,15Z)/20:4(5Z,8Z,11Z,14Z)-OH(20)); PA(18:4(6Z,9Z,12Z,15Z)/20:4(6E,8Z,11Z,13E)-2OH(5S,15S)); PA(18:4(6Z,9Z,12Z,15Z)/20:4(6E,8Z,11Z,14Z)+=O(5)); PA(18:4(6Z,9Z,12Z,15Z)/20:4(6E,8Z,11Z,14Z)-OH(5S)); PA(18:4(6Z,9Z,12Z,15Z)/20:4(6Z,8E,10E,14Z)-2OH(5S,12R)); PA(18:4(6Z,9Z,12Z,15Z)/20:4(7E,9E,11Z,13E)-3OH(5S,6R,15S)); PA(18:4(6Z,9Z,12Z,15Z)/20:4(8Z,11Z,14Z,17Z)); PA(18:4(6Z,9Z,12Z,15Z)/20:4(8Z,11Z,14Z,17Z)-2OH(5S,6R)); PA(18:4(6Z,9Z,12Z,15Z)/20:5(5Z,8Z,10E,14Z,17Z)-OH(12)); PA(18:4(6Z,9Z,12Z,15Z)/20:5(5Z,8Z,11Z,14Z,16E)-OH(18)); PA(18:4(6Z,9Z,12Z,15Z)/20:5(5Z,8Z,11Z,14Z,16E)-OH(18R)); PA(18:4(6Z,9Z,12Z,15Z)/20:5(5Z,8Z,11Z,14Z,17Z)); PA(18:4(6Z,9Z,12Z,15Z)/20:5(6E,8Z,11Z,14Z,17Z)-OH(5)); PA(18:4(6Z,9Z,12Z,15Z)/20:5(7Z,9Z,11E,13E,17Z)-3OH(5,6,15)); PA(18:4(6Z,9Z,12Z,15Z)/22:0); PA(18:4(6Z,9Z,12Z,15Z)/22:1(13Z)); PA(18:4(6Z,9Z,12Z,15Z)/22:2(13Z,16Z)); PA(18:4(6Z,9Z,12Z,15Z)/22:4(7Z,10Z,13Z,16Z)); PA(18:4(6Z,9Z,12Z,15Z)/22:5(4Z,7Z,10Z,13Z,16Z)); PA(18:4(6Z,9Z,12Z,15Z)/22:5(4Z,7Z,10Z,13Z,19Z)-O(16,17)); PA(18:4(6Z,9Z,12Z,15Z)/22:5(7Z,10Z,13Z,16Z,19Z)); PA(18:4(6Z,9Z,12Z,15Z)/22:6(4Z,7Z,10Z,12E,16Z,19Z)-OH(14)); PA(18:4(6Z,9Z,12Z,15Z)/22:6(4Z,7Z,10Z,13E,15E,19Z)-OH(17)); PA(18:4(6Z,9Z,12Z,15Z)/22:6(4Z,7Z,10Z,13Z,16Z,19Z)); PA(18:4(6Z,9Z,12Z,15Z)/22:6(4Z,7Z,11E,13Z,15E,19Z)-2OH(10S,17)); PA(18:4(6Z,9Z,12Z,15Z)/22:6(4Z,8Z,10Z,13Z,16Z,19Z)-OH(7)); PA(18:4(6Z,9Z,12Z,15Z)/22:6(5Z,7Z,10Z,13Z,16Z,19Z)-OH(4)); PA(18:4(6Z,9Z,12Z,15Z)/22:6(5Z,8E,10Z,13Z,15E,19Z)-2OH(7S, 17S)); PA(18:4(6Z,9Z,12Z,15Z)/24:0); PA(18:4(6Z,9Z,12Z,15Z)/24:1(15Z)); PA(18:4(6Z,9Z,12Z,15Z)/5-iso PGF2VI); PA(18:4(6Z,9Z,12Z,15Z)/6 keto-PGF1alpha); PA(18:4(6Z,9Z,12Z,15Z)/LTE4); PA(18:4(6Z,9Z,12Z,15Z)/PGD1); PA(18:4(6Z,9Z,12Z,15Z)/PGD2); PA(18:4(6Z,9Z,12Z,15Z)/PGE1); PA(18:4(6Z,9Z,12Z,15Z)/PGE2); PA(18:4(6Z,9Z,12Z,15Z)/PGF1alpha); PA(18:4(6Z,9Z,12Z,15Z)/PGF2alpha); PA(18:4(6Z,9Z,12Z,15Z)/PGJ2); PA(18:4(6Z,9Z,12Z,15Z)/TXB2); PA(19:0/18:1(12Z)-2OH(9,10)); PA(19:0/18:1(12Z)-O(9S,10R)); PA(19:0/18:1(9Z)-O(12,13)); PA(19:0/18:2(10E,12Z)+=O(9)); PA(19:0/18:2(9Z,11E)+=O(13)); PA(19:0/18:3(10,12,15)-OH(9)); PA(19:0/18:3(9,11,15)-OH(13)); PA(19:0/19:0); PA(19:0/20:0); PA(19:0/20:3(5Z,11Z,14Z)-O(8,9)); PA(19:0/20:3(5Z,8Z,11Z)-O(14R,15S)); PA(19:0/20:3(5Z,8Z,14Z)-O(11S,12R)); PA(19:0/20:3(6,8,11)-OH(5)); PA(19:0/20:3(8Z,11Z,14Z)-2OH(5,6)); PA(19:0/20:3(8Z,11Z,14Z)-O(5,6)); PA(19:0/20:4(5E,8Z,12Z,14Z)-OH(11R)); PA(19:0/20:4(5Z,7E,11Z,14Z)-OH(9)); PA(19:0/20:4(5Z,8Z,10E,14Z)-OH(12S)); PA(19:0/20:4(5Z,8Z,11Z,13E)+=O(15)); PA(19:0/20:4(5Z,8Z,11Z,13E)-OH(15S)); PA(19:0/20:4(5Z,8Z,11Z,14Z)-OH(16R)); PA(19:0/20:4(5Z,8Z,11Z,14Z)-OH(17)); PA(19:0/20:4(5Z,8Z,11Z,14Z)-OH(18R)); PA(19:0/20:4(5Z,8Z,11Z,14Z)-OH(19S)); PA(19:0/20:4(5Z,8Z,11Z,14Z)-OH(20)); PA(19:0/20:4(6E,8Z,11Z,13E)-2OH(5S,15S)); PA(19:0/20:4(6E,8Z,11Z,14Z)+=O(5)); PA(19:0/20:4(6E,8Z,11Z,14Z)-OH(5S)); PA(19:0/20:4(6Z,8E,10E,14Z)-2OH(5S,12R)); PA(19:0/20:4(7E,9E,11Z,13E)-3OH(5S,6R,15S)); PA(19:0/20:4(8Z,11Z,14Z,17Z)-2OH(5S,6R)); PA(19:0/20:5(5Z,8Z,10E,14Z,17Z)-OH(12)); PA(19:0/20:5(5Z,8Z,11Z,14Z,16E)-OH(18)); PA(19:0/20:5(5Z,8Z,11Z,14Z,16E)-OH(18R)); PA(19:0/20:5(6E,8Z,11Z,14Z,17Z)-OH(5)); PA(19:0/20:5(7Z,9Z,11E,13E,17Z)-3OH(5,6,15)); PA(19:0/21:0); PA(19:0/22:0); PA(19:0/22:5(4Z,7Z,10Z,13Z,19Z)-O(16,17)); PA(19:0/22:6(4Z,7Z,10Z,12E,16Z,19Z)-OH(14)); PA(19:0/22:6(4Z,7Z,10Z,13E,15E,19Z)-OH(17)); PA(19:0/22:6(4Z,7Z,11E,13Z,15E,19Z)-2OH(10S,17)); PA(19:0/22:6(4Z,8Z,10Z,13Z,16Z,19Z)-OH(7)); PA(19:0/22:6(5Z,7Z,10Z,13Z,16Z,19Z)-OH(4)); PA(19:0/22:6(5Z,8E,10Z,13Z,15E,19Z)-2OH(7S, 17S)); PA(19:0/5-iso PGF2VI); PA(19:0/6 keto-PGF1alpha); PA(19:0/a-21:0); PA(19:0/a-25:0); PA(19:0/i-20:0); PA(19:0/i-21:0); PA(19:0/i-22:0); PA(19:0/i-24:0); PA(19:0/LTE4); PA(19:0/PGD1); PA(19:0/PGD2); PA(19:0/PGE1); PA(19:0/PGE2); PA(19:0/PGF1alpha); PA(19:0/PGF2alpha); PA(19:0/PGJ2); PA(19:0/TXB2); PA(19:2(10Z,13Z)/18:1(12Z)-2OH(9,10)); PA(19:2(10Z,13Z)/18:1(12Z)-O(9S,10R)); PA(19:2(10Z,13Z)/18:1(9Z)-O(12,13)); PA(19:2(10Z,13Z)/18:2(10E,12Z)+=O(9)); PA(19:2(10Z,13Z)/18:2(9Z,11E)+=O(13)); PA(19:2(10Z,13Z)/18:3(10,12,15)-OH(9)); PA(19:2(10Z,13Z)/18:3(9,11,15)-OH(13)); PA(19:2(10Z,13Z)/20:3(5Z,11Z,14Z)-O(8,9)); PA(19:2(10Z,13Z)/20:3(5Z,8Z,11Z)-O(14R,15S)); PA(19:2(10Z,13Z)/20:3(5Z,8Z,14Z)-O(11S,12R)); PA(19:2(10Z,13Z)/20:3(6,8,11)-OH(5)); PA(19:2(10Z,13Z)/20:3(8Z,11Z,14Z)-2OH(5,6)); PA(19:2(10Z,13Z)/20:3(8Z,11Z,14Z)-O(5,6)); PA(19:2(10Z,13Z)/20:4(5E,8Z,12Z,14Z)-OH(11R)); PA(19:2(10Z,13Z)/20:4(5Z,7E,11Z,14Z)-OH(9)); PA(19:2(10Z,13Z)/20:4(5Z,8Z,10E,14Z)-OH(12S)); PA(19:2(10Z,13Z)/20:4(5Z,8Z,11Z,13E)+=O(15)); PA(19:2(10Z,13Z)/20:4(5Z,8Z,11Z,13E)-OH(15S)); PA(19:2(10Z,13Z)/20:4(5Z,8Z,11Z,14Z)-OH(16R)); PA(19:2(10Z,13Z)/20:4(5Z,8Z,11Z,14Z)-OH(17)); PA(19:2(10Z,13Z)/20:4(5Z,8Z,11Z,14Z)-OH(18R)); PA(19:2(10Z,13Z)/20:4(5Z,8Z,11Z,14Z)-OH(19S)); PA(19:2(10Z,13Z)/20:4(5Z,8Z,11Z,14Z)-OH(20)); PA(19:2(10Z,13Z)/20:4(6E,8Z,11Z,13E)-2OH(5S,15S)); PA(19:2(10Z,13Z)/20:4(6E,8Z,11Z,14Z)+=O(5)); PA(19:2(10Z,13Z)/20:4(6E,8Z,11Z,14Z)-OH(5S)); PA(19:2(10Z,13Z)/20:4(6Z,8E,10E,14Z)-2OH(5S,12R)); PA(19:2(10Z,13Z)/20:4(7E,9E,11Z,13E)-3OH(5S,6R,15S)); PA(19:2(10Z,13Z)/20:4(8Z,11Z,14Z,17Z)-2OH(5S,6R)); PA(19:2(10Z,13Z)/20:5(5Z,8Z,10E,14Z,17Z)-OH(12)); PA(19:2(10Z,13Z)/20:5(5Z,8Z,11Z,14Z,16E)-OH(18)); PA(19:2(10Z,13Z)/20:5(5Z,8Z,11Z,14Z,16E)-OH(18R)); PA(19:2(10Z,13Z)/20:5(6E,8Z,11Z,14Z,17Z)-OH(5)); PA(19:2(10Z,13Z)/20:5(7Z,9Z,11E,13E,17Z)-3OH(5,6,15)); PA(19:2(10Z,13Z)/22:5(4Z,7Z,10Z,13Z,19Z)-O(16,17)); PA(19:2(10Z,13Z)/22:6(4Z,7Z,10Z,12E,16Z,19Z)-OH(14)); PA(19:2(10Z,13Z)/22:6(4Z,7Z,10Z,13E,15E,19Z)-OH(17)); PA(19:2(10Z,13Z)/22:6(4Z,7Z,11E,13Z,15E,19Z)-2OH(10S,17)); PA(19:2(10Z,13Z)/22:6(4Z,8Z,10Z,13Z,16Z,19Z)-OH(7)); PA(19:2(10Z,13Z)/22:6(5Z,7Z,10Z,13Z,16Z,19Z)-OH(4)); PA(19:2(10Z,13Z)/22:6(5Z,8E,10Z,13Z,15E,19Z)-2OH(7S, 17S)); PA(19:2(10Z,13Z)/5-iso PGF2VI); PA(19:2(10Z,13Z)/6 keto-PGF1alpha); PA(19:2(10Z,13Z)/LTE4); PA(19:2(10Z,13Z)/PGD1); PA(19:2(10Z,13Z)/PGD2); PA(19:2(10Z,13Z)/PGE1); PA(19:2(10Z,13Z)/PGE2); PA(19:2(10Z,13Z)/PGF1alpha); PA(19:2(10Z,13Z)/PGF2alpha); PA(19:2(10Z,13Z)/PGJ2); PA(19:2(10Z,13Z)/TXB2); PA(20:0/10:0); PA(20:0/12:0); PA(20:0/13:0); PA(20:0/14:0); PA(20:0/14:1(9Z)); PA(20:0/15:0); PA(20:0/16:0); PA(20:0/16:1(9Z)); PA(20:0/17:0); PA(20:0/18:0); PA(20:0/18:1(11Z)); PA(20:0/18:1(12Z)-2OH(9,10)); PA(20:0/18:1(12Z)-O(9S,10R)); PA(20:0/18:1(9Z)); PA(20:0/18:1(9Z)-O(12,13)); PA(20:0/18:2(10E,12Z)+=O(9)); PA(20:0/18:2(9Z,11E)+=O(13)); PA(20:0/18:2(9Z,12Z)); PA(20:0/18:3(10,12,15)-OH(9)); PA(20:0/18:3(6Z,9Z,12Z)); PA(20:0/18:3(9,11,15)-OH(13)); PA(20:0/18:3(9Z,12Z,15Z)); PA(20:0/18:4(6Z,9Z,12Z,15Z)); PA(20:0/19:0); PA(20:0/20:0); PA(20:0/20:1(11Z)); PA(20:0/20:2(11Z,14Z)); PA(20:0/20:3(5Z,11Z,14Z)-O(8,9)); PA(20:0/20:3(5Z,8Z,11Z)); PA(20:0/20:3(5Z,8Z,11Z)-O(14R,15S)); PA(20:0/20:3(5Z,8Z,14Z)-O(11S,12R)); PA(20:0/20:3(6,8,11)-OH(5)); PA(20:0/20:3(8Z,11Z,14Z)); PA(20:0/20:3(8Z,11Z,14Z)-2OH(5,6)); PA(20:0/20:3(8Z,11Z,14Z)-O(5,6)); PA(20:0/20:4(5E,8Z,12Z,14Z)-OH(11R)); PA(20:0/20:4(5Z,7E,11Z,14Z)-OH(9)); PA(20:0/20:4(5Z,8Z,10E,14Z)-OH(12S)); PA(20:0/20:4(5Z,8Z,11Z,13E)+=O(15)); PA(20:0/20:4(5Z,8Z,11Z,13E)-OH(15S)); PA(20:0/20:4(5Z,8Z,11Z,14Z)); PA(20:0/20:4(5Z,8Z,11Z,14Z)-OH(16R)); PA(20:0/20:4(5Z,8Z,11Z,14Z)-OH(17)); PA(20:0/20:4(5Z,8Z,11Z,14Z)-OH(18R)); PA(20:0/20:4(5Z,8Z,11Z,14Z)-OH(19S)); PA(20:0/20:4(5Z,8Z,11Z,14Z)-OH(20)); PA(20:0/20:4(6E,8Z,11Z,13E)-2OH(5S,15S)); PA(20:0/20:4(6E,8Z,11Z,14Z)+=O(5)); PA(20:0/20:4(6E,8Z,11Z,14Z)-OH(5S)); PA(20:0/20:4(6Z,8E,10E,14Z)-2OH(5S,12R)); PA(20:0/20:4(7E,9E,11Z,13E)-3OH(5S,6R,15S)); PA(20:0/20:4(8Z,11Z,14Z,17Z)); PA(20:0/20:4(8Z,11Z,14Z,17Z)-2OH(5S,6R)); PA(20:0/20:5(5Z,8Z,10E,14Z,17Z)-OH(12)); PA(20:0/20:5(5Z,8Z,11Z,14Z,16E)-OH(18)); PA(20:0/20:5(5Z,8Z,11Z,14Z,16E)-OH(18R)); PA(20:0/20:5(5Z,8Z,11Z,14Z,17Z)); PA(20:0/20:5(6E,8Z,11Z,14Z,17Z)-OH(5)); PA(20:0/20:5(7Z,9Z,11E,13E,17Z)-3OH(5,6,15)); PA(20:0/21:0); PA(20:0/22:0); PA(20:0/22:1(13Z)); PA(20:0/22:2(13Z,16Z)); PA(20:0/22:4(7Z,10Z,13Z,16Z)); PA(20:0/22:5(4Z,7Z,10Z,13Z,16Z)); PA(20:0/22:5(4Z,7Z,10Z,13Z,19Z)-O(16,17)); PA(20:0/22:5(7Z,10Z,13Z,16Z,19Z)); PA(20:0/22:6(4Z,7Z,10Z,12E,16Z,19Z)-OH(14)); PA(20:0/22:6(4Z,7Z,10Z,13E,15E,19Z)-OH(17)); PA(20:0/22:6(4Z,7Z,10Z,13Z,16Z,19Z)); PA(20:0/22:6(4Z,7Z,11E,13Z,15E,19Z)-2OH(10S,17)); PA(20:0/22:6(4Z,8Z,10Z,13Z,16Z,19Z)-OH(7)); PA(20:0/22:6(5Z,7Z,10Z,13Z,16Z,19Z)-OH(4)); PA(20:0/22:6(5Z,8E,10Z,13Z,15E,19Z)-2OH(7S, 17S)); PA(20:0/24:0); PA(20:0/24:1(15Z)); PA(20:0/5-iso PGF2VI); PA(20:0/6 keto-PGF1alpha); PA(20:0/8:0); PA(20:0/a-13:0); PA(20:0/a-15:0); PA(20:0/a-17:0); PA(20:0/a-21:0); PA(20:0/a-25:0); PA(20:0/i-12:0); PA(20:0/i-13:0); PA(20:0/i-14:0); PA(20:0/i-15:0); PA(20:0/i-16:0); PA(20:0/i-17:0); PA(20:0/i-18:0); PA(20:0/i-19:0); PA(20:0/i-20:0); PA(20:0/i-21:0); PA(20:0/i-22:0); PA(20:0/i-24:0); PA(20:0/LTE4); PA(20:0/PGD1); PA(20:0/PGD2); PA(20:0/PGE1); PA(20:0/PGE2); PA(20:0/PGF1alpha); PA(20:0/PGF2alpha); PA(20:0/PGJ2); PA(20:0/TXB2); PA(20:1(11Z)/14:0); PA(20:1(11Z)/14:1(9Z)); PA(20:1(11Z)/15:0); PA(20:1(11Z)/16:0); PA(20:1(11Z)/16:1(9Z)); PA(20:1(11Z)/18:0); PA(20:1(11Z)/18:1(11Z)); PA(20:1(11Z)/18:1(12Z)-2OH(9,10)); PA(20:1(11Z)/18:1(12Z)-O(9S,10R)); PA(20:1(11Z)/18:1(9Z)); PA(20:1(11Z)/18:1(9Z)-O(12,13)); PA(20:1(11Z)/18:2(10E,12Z)+=O(9)); PA(20:1(11Z)/18:2(9Z,11E)+=O(13)); PA(20:1(11Z)/18:2(9Z,12Z)); PA(20:1(11Z)/18:3(10,12,15)-OH(9)); PA(20:1(11Z)/18:3(6Z,9Z,12Z)); PA(20:1(11Z)/18:3(9,11,15)-OH(13)); PA(20:1(11Z)/18:3(9Z,12Z,15Z)); PA(20:1(11Z)/18:4(6Z,9Z,12Z,15Z)); PA(20:1(11Z)/20:0); PA(20:1(11Z)/20:1(11Z)); PA(20:1(11Z)/20:2(11Z,14Z)); PA(20:1(11Z)/20:3(5Z,11Z,14Z)-O(8,9)); PA(20:1(11Z)/20:3(5Z,8Z,11Z)); PA(20:1(11Z)/20:3(5Z,8Z,11Z)-O(14R,15S)); PA(20:1(11Z)/20:3(5Z,8Z,14Z)-O(11S,12R)); PA(20:1(11Z)/20:3(6,8,11)-OH(5)); PA(20:1(11Z)/20:3(8Z,11Z,14Z)); PA(20:1(11Z)/20:3(8Z,11Z,14Z)-2OH(5,6)); PA(20:1(11Z)/20:3(8Z,11Z,14Z)-O(5,6)); PA(20:1(11Z)/20:4(5E,8Z,12Z,14Z)-OH(11R)); PA(20:1(11Z)/20:4(5Z,7E,11Z,14Z)-OH(9)); PA(20:1(11Z)/20:4(5Z,8Z,10E,14Z)-OH(12S)); PA(20:1(11Z)/20:4(5Z,8Z,11Z,13E)+=O(15)); PA(20:1(11Z)/20:4(5Z,8Z,11Z,13E)-OH(15S)); PA(20:1(11Z)/20:4(5Z,8Z,11Z,14Z)); PA(20:1(11Z)/20:4(5Z,8Z,11Z,14Z)-OH(16R)); PA(20:1(11Z)/20:4(5Z,8Z,11Z,14Z)-OH(17)); PA(20:1(11Z)/20:4(5Z,8Z,11Z,14Z)-OH(18R)); PA(20:1(11Z)/20:4(5Z,8Z,11Z,14Z)-OH(19S)); PA(20:1(11Z)/20:4(5Z,8Z,11Z,14Z)-OH(20)); PA(20:1(11Z)/20:4(6E,8Z,11Z,13E)-2OH(5S,15S)); PA(20:1(11Z)/20:4(6E,8Z,11Z,14Z)+=O(5)); PA(20:1(11Z)/20:4(6E,8Z,11Z,14Z)-OH(5S)); PA(20:1(11Z)/20:4(6Z,8E,10E,14Z)-2OH(5S,12R)); PA(20:1(11Z)/20:4(7E,9E,11Z,13E)-3OH(5S,6R,15S)); PA(20:1(11Z)/20:4(8Z,11Z,14Z,17Z)); PA(20:1(11Z)/20:4(8Z,11Z,14Z,17Z)-2OH(5S,6R)); PA(20:1(11Z)/20:5(5Z,8Z,10E,14Z,17Z)-OH(12)); PA(20:1(11Z)/20:5(5Z,8Z,11Z,14Z,16E)-OH(18)); PA(20:1(11Z)/20:5(5Z,8Z,11Z,14Z,16E)-OH(18R)); PA(20:1(11Z)/20:5(5Z,8Z,11Z,14Z,17Z)); PA(20:1(11Z)/20:5(6E,8Z,11Z,14Z,17Z)-OH(5)); PA(20:1(11Z)/20:5(7Z,9Z,11E,13E,17Z)-3OH(5,6,15)); PA(20:1(11Z)/22:0); PA(20:1(11Z)/22:1(13Z)); PA(20:1(11Z)/22:2(13Z,16Z)); PA(20:1(11Z)/22:4(7Z,10Z,13Z,16Z)); PA(20:1(11Z)/22:5(4Z,7Z,10Z,13Z,16Z)); PA(20:1(11Z)/22:5(4Z,7Z,10Z,13Z,19Z)-O(16,17)); PA(20:1(11Z)/22:5(7Z,10Z,13Z,16Z,19Z)); PA(20:1(11Z)/22:6(4Z,7Z,10Z,12E,16Z,19Z)-OH(14)); PA(20:1(11Z)/22:6(4Z,7Z,10Z,13E,15E,19Z)-OH(17)); PA(20:1(11Z)/22:6(4Z,7Z,10Z,13Z,16Z,19Z)); PA(20:1(11Z)/22:6(4Z,7Z,11E,13Z,15E,19Z)-2OH(10S,17)); PA(20:1(11Z)/22:6(4Z,8Z,10Z,13Z,16Z,19Z)-OH(7)); PA(20:1(11Z)/22:6(5Z,7Z,10Z,13Z,16Z,19Z)-OH(4)); PA(20:1(11Z)/22:6(5Z,8E,10Z,13Z,15E,19Z)-2OH(7S, 17S)); PA(20:1(11Z)/24:0); PA(20:1(11Z)/24:1(15Z)); PA(20:1(11Z)/5-iso PGF2VI); PA(20:1(11Z)/6 keto-PGF1alpha); PA(20:1(11Z)/LTE4); PA(20:1(11Z)/PGD1); PA(20:1(11Z)/PGD2); PA(20:1(11Z)/PGE1); PA(20:1(11Z)/PGE2); PA(20:1(11Z)/PGF1alpha); PA(20:1(11Z)/PGF2alpha); PA(20:1(11Z)/PGJ2); PA(20:1(11Z)/TXB2); PA(20:2(11Z,14Z)/14:0); PA(20:2(11Z,14Z)/14:1(9Z)); PA(20:2(11Z,14Z)/15:0); PA(20:2(11Z,14Z)/16:0); PA(20:2(11Z,14Z)/16:1(9Z)); PA(20:2(11Z,14Z)/18:0); PA(20:2(11Z,14Z)/18:1(11Z)); PA(20:2(11Z,14Z)/18:1(12Z)-2OH(9,10)); PA(20:2(11Z,14Z)/18:1(12Z)-O(9S,10R)); PA(20:2(11Z,14Z)/18:1(9Z)); PA(20:2(11Z,14Z)/18:1(9Z)-O(12,13)); PA(20:2(11Z,14Z)/18:2(10E,12Z)+=O(9)); PA(20:2(11Z,14Z)/18:2(9Z,11E)+=O(13)); PA(20:2(11Z,14Z)/18:2(9Z,12Z)); PA(20:2(11Z,14Z)/18:3(10,12,15)-OH(9)); PA(20:2(11Z,14Z)/18:3(6Z,9Z,12Z)); PA(20:2(11Z,14Z)/18:3(9,11,15)-OH(13)); PA(20:2(11Z,14Z)/18:3(9Z,12Z,15Z)); PA(20:2(11Z,14Z)/18:4(6Z,9Z,12Z,15Z)); PA(20:2(11Z,14Z)/20:0); PA(20:2(11Z,14Z)/20:1(11Z)); PA(20:2(11Z,14Z)/20:2(11Z,14Z)); PA(20:2(11Z,14Z)/20:3(5Z,11Z,14Z)-O(8,9)); PA(20:2(11Z,14Z)/20:3(5Z,8Z,11Z)); PA(20:2(11Z,14Z)/20:3(5Z,8Z,11Z)-O(14R,15S)); PA(20:2(11Z,14Z)/20:3(5Z,8Z,14Z)-O(11S,12R)); PA(20:2(11Z,14Z)/20:3(6,8,11)-OH(5)); PA(20:2(11Z,14Z)/20:3(8Z,11Z,14Z)); PA(20:2(11Z,14Z)/20:3(8Z,11Z,14Z)-2OH(5,6)); PA(20:2(11Z,14Z)/20:3(8Z,11Z,14Z)-O(5,6)); PA(20:2(11Z,14Z)/20:4(5E,8Z,12Z,14Z)-OH(11R)); PA(20:2(11Z,14Z)/20:4(5Z,7E,11Z,14Z)-OH(9)); PA(20:2(11Z,14Z)/20:4(5Z,8Z,10E,14Z)-OH(12S)); PA(20:2(11Z,14Z)/20:4(5Z,8Z,11Z,13E)+=O(15)); PA(20:2(11Z,14Z)/20:4(5Z,8Z,11Z,13E)-OH(15S)); PA(20:2(11Z,14Z)/20:4(5Z,8Z,11Z,14Z)); PA(20:2(11Z,14Z)/20:4(5Z,8Z,11Z,14Z)-OH(16R)); PA(20:2(11Z,14Z)/20:4(5Z,8Z,11Z,14Z)-OH(17)); PA(20:2(11Z,14Z)/20:4(5Z,8Z,11Z,14Z)-OH(18R)); PA(20:2(11Z,14Z)/20:4(5Z,8Z,11Z,14Z)-OH(19S)); PA(20:2(11Z,14Z)/20:4(5Z,8Z,11Z,14Z)-OH(20)); PA(20:2(11Z,14Z)/20:4(6E,8Z,11Z,13E)-2OH(5S,15S)); PA(20:2(11Z,14Z)/20:4(6E,8Z,11Z,14Z)+=O(5)); PA(20:2(11Z,14Z)/20:4(6E,8Z,11Z,14Z)-OH(5S)); PA(20:2(11Z,14Z)/20:4(6Z,8E,10E,14Z)-2OH(5S,12R)); PA(20:2(11Z,14Z)/20:4(7E,9E,11Z,13E)-3OH(5S,6R,15S)); PA(20:2(11Z,14Z)/20:4(8Z,11Z,14Z,17Z)); PA(20:2(11Z,14Z)/20:4(8Z,11Z,14Z,17Z)-2OH(5S,6R)); PA(20:2(11Z,14Z)/20:5(5Z,8Z,10E,14Z,17Z)-OH(12)); PA(20:2(11Z,14Z)/20:5(5Z,8Z,11Z,14Z,16E)-OH(18)); PA(20:2(11Z,14Z)/20:5(5Z,8Z,11Z,14Z,16E)-OH(18R)); PA(20:2(11Z,14Z)/20:5(5Z,8Z,11Z,14Z,17Z)); PA(20:2(11Z,14Z)/20:5(6E,8Z,11Z,14Z,17Z)-OH(5)); PA(20:2(11Z,14Z)/20:5(7Z,9Z,11E,13E,17Z)-3OH(5,6,15)); PA(20:2(11Z,14Z)/22:0); PA(20:2(11Z,14Z)/22:1(13Z)); PA(20:2(11Z,14Z)/22:2(13Z,16Z)); PA(20:2(11Z,14Z)/22:4(7Z,10Z,13Z,16Z)); PA(20:2(11Z,14Z)/22:5(4Z,7Z,10Z,13Z,16Z)); PA(20:2(11Z,14Z)/22:5(4Z,7Z,10Z,13Z,19Z)-O(16,17)); PA(20:2(11Z,14Z)/22:5(7Z,10Z,13Z,16Z,19Z)); PA(20:2(11Z,14Z)/22:6(4Z,7Z,10Z,12E,16Z,19Z)-OH(14)); PA(20:2(11Z,14Z)/22:6(4Z,7Z,10Z,13E,15E,19Z)-OH(17)); PA(20:2(11Z,14Z)/22:6(4Z,7Z,10Z,13Z,16Z,19Z)); PA(20:2(11Z,14Z)/22:6(4Z,7Z,11E,13Z,15E,19Z)-2OH(10S,17)); PA(20:2(11Z,14Z)/22:6(4Z,8Z,10Z,13Z,16Z,19Z)-OH(7)); PA(20:2(11Z,14Z)/22:6(5Z,7Z,10Z,13Z,16Z,19Z)-OH(4)); PA(20:2(11Z,14Z)/22:6(5Z,8E,10Z,13Z,15E,19Z)-2OH(7S, 17S)); PA(20:2(11Z,14Z)/24:0); PA(20:2(11Z,14Z)/24:1(15Z)); PA(20:2(11Z,14Z)/5-iso PGF2VI); PA(20:2(11Z,14Z)/6 keto-PGF1alpha); PA(20:2(11Z,14Z)/LTE4); PA(20:2(11Z,14Z)/PGD1); PA(20:2(11Z,14Z)/PGD2); PA(20:2(11Z,14Z)/PGE1); PA(20:2(11Z,14Z)/PGE2); PA(20:2(11Z,14Z)/PGF1alpha); PA(20:2(11Z,14Z)/PGF2alpha); PA(20:2(11Z,14Z)/PGJ2); PA(20:2(11Z,14Z)/TXB2); PA(20:3(5Z,11Z,14Z)-O(8,9)/10:0); PA(20:3(5Z,11Z,14Z)-O(8,9)/12:0); PA(20:3(5Z,11Z,14Z)-O(8,9)/13:0); PA(20:3(5Z,11Z,14Z)-O(8,9)/14:0); PA(20:3(5Z,11Z,14Z)-O(8,9)/14:1(9Z)); PA(20:3(5Z,11Z,14Z)-O(8,9)/15:0); PA(20:3(5Z,11Z,14Z)-O(8,9)/16:0); PA(20:3(5Z,11Z,14Z)-O(8,9)/16:1(9Z)); PA(20:3(5Z,11Z,14Z)-O(8,9)/17:0); PA(20:3(5Z,11Z,14Z)-O(8,9)/18:0); PA(20:3(5Z,11Z,14Z)-O(8,9)/18:1(11Z)); PA(20:3(5Z,11Z,14Z)-O(8,9)/18:1(9Z)); PA(20:3(5Z,11Z,14Z)-O(8,9)/18:2(9Z,11Z)); PA(20:3(5Z,11Z,14Z)-O(8,9)/18:2(9Z,12Z)); PA(20:3(5Z,11Z,14Z)-O(8,9)/18:3(6Z,9Z,12Z)); PA(20:3(5Z,11Z,14Z)-O(8,9)/18:3(9Z,12Z,15Z)); PA(20:3(5Z,11Z,14Z)-O(8,9)/18:4(6Z,9Z,12Z,15Z)); PA(20:3(5Z,11Z,14Z)-O(8,9)/19:0); PA(20:3(5Z,11Z,14Z)-O(8,9)/19:2(10Z,13Z)); PA(20:3(5Z,11Z,14Z)-O(8,9)/20:0); PA(20:3(5Z,11Z,14Z)-O(8,9)/20:1(11Z)); PA(20:3(5Z,11Z,14Z)-O(8,9)/20:2(11Z,14Z)); PA(20:3(5Z,11Z,14Z)-O(8,9)/20:3(5Z,8Z,11Z)); PA(20:3(5Z,11Z,14Z)-O(8,9)/20:3(8Z,11Z,14Z)); PA(20:3(5Z,11Z,14Z)-O(8,9)/20:4(5Z,8Z,11Z,14Z)); PA(20:3(5Z,11Z,14Z)-O(8,9)/20:4(8Z,11Z,14Z,17Z)); PA(20:3(5Z,11Z,14Z)-O(8,9)/20:5(5Z,8Z,11Z,14Z,17Z)); PA(20:3(5Z,11Z,14Z)-O(8,9)/21:0); PA(20:3(5Z,11Z,14Z)-O(8,9)/22:0); PA(20:3(5Z,11Z,14Z)-O(8,9)/22:1(13Z)); PA(20:3(5Z,11Z,14Z)-O(8,9)/22:2(13Z,16Z)); PA(20:3(5Z,11Z,14Z)-O(8,9)/22:4(7Z,10Z,13Z,16Z)); PA(20:3(5Z,11Z,14Z)-O(8,9)/22:5(4Z,7Z,10Z,13Z,16Z)); PA(20:3(5Z,11Z,14Z)-O(8,9)/22:5(7Z,10Z,13Z,16Z,19Z)); PA(20:3(5Z,11Z,14Z)-O(8,9)/22:6(4Z,7Z,10Z,13Z,16Z,19Z)); PA(20:3(5Z,11Z,14Z)-O(8,9)/24:0); PA(20:3(5Z,11Z,14Z)-O(8,9)/24:1(15Z)); PA(20:3(5Z,11Z,14Z)-O(8,9)/2:0); PA(20:3(5Z,11Z,14Z)-O(8,9)/8:0); PA(20:3(5Z,11Z,14Z)-O(8,9)/a-13:0); PA(20:3(5Z,11Z,14Z)-O(8,9)/a-15:0); PA(20:3(5Z,11Z,14Z)-O(8,9)/a-17:0); PA(20:3(5Z,11Z,14Z)-O(8,9)/a-21:0); PA(20:3(5Z,11Z,14Z)-O(8,9)/a-25:0); PA(20:3(5Z,11Z,14Z)-O(8,9)/i-12:0); PA(20:3(5Z,11Z,14Z)-O(8,9)/i-13:0); PA(20:3(5Z,11Z,14Z)-O(8,9)/i-14:0); PA(20:3(5Z,11Z,14Z)-O(8,9)/i-15:0); PA(20:3(5Z,11Z,14Z)-O(8,9)/i-16:0); PA(20:3(5Z,11Z,14Z)-O(8,9)/i-17:0); PA(20:3(5Z,11Z,14Z)-O(8,9)/i-18:0); PA(20:3(5Z,11Z,14Z)-O(8,9)/i-19:0); PA(20:3(5Z,11Z,14Z)-O(8,9)/i-20:0); PA(20:3(5Z,11Z,14Z)-O(8,9)/i-21:0); PA(20:3(5Z,11Z,14Z)-O(8,9)/i-22:0); PA(20:3(5Z,11Z,14Z)-O(8,9)/i-24:0); PA(20:3(5Z,11Z,14Z)-O(8,9)/P-16:0); PA(20:3(5Z,8Z,11Z)-O(14R,15S)/10:0); PA(20:3(5Z,8Z,11Z)-O(14R,15S)/12:0); PA(20:3(5Z,8Z,11Z)-O(14R,15S)/13:0); PA(20:3(5Z,8Z,11Z)-O(14R,15S)/14:0); PA(20:3(5Z,8Z,11Z)-O(14R,15S)/14:1(9Z)); PA(20:3(5Z,8Z,11Z)-O(14R,15S)/15:0); PA(20:3(5Z,8Z,11Z)-O(14R,15S)/16:0); PA(20:3(5Z,8Z,11Z)-O(14R,15S)/16:1(9Z)); PA(20:3(5Z,8Z,11Z)-O(14R,15S)/17:0); PA(20:3(5Z,8Z,11Z)-O(14R,15S)/18:0); PA(20:3(5Z,8Z,11Z)-O(14R,15S)/18:1(11Z)); PA(20:3(5Z,8Z,11Z)-O(14R,15S)/18:1(9Z)); PA(20:3(5Z,8Z,11Z)-O(14R,15S)/18:2(9Z,11Z)); PA(20:3(5Z,8Z,11Z)-O(14R,15S)/18:2(9Z,12Z)); PA(20:3(5Z,8Z,11Z)-O(14R,15S)/18:3(6Z,9Z,12Z)); PA(20:3(5Z,8Z,11Z)-O(14R,15S)/18:3(9Z,12Z,15Z)); PA(20:3(5Z,8Z,11Z)-O(14R,15S)/18:4(6Z,9Z,12Z,15Z)); PA(20:3(5Z,8Z,11Z)-O(14R,15S)/19:0); PA(20:3(5Z,8Z,11Z)-O(14R,15S)/19:2(10Z,13Z)); PA(20:3(5Z,8Z,11Z)-O(14R,15S)/20:0); PA(20:3(5Z,8Z,11Z)-O(14R,15S)/20:1(11Z)); PA(20:3(5Z,8Z,11Z)-O(14R,15S)/20:2(11Z,14Z)); PA(20:3(5Z,8Z,11Z)-O(14R,15S)/20:3(5Z,8Z,11Z)); PA(20:3(5Z,8Z,11Z)-O(14R,15S)/20:3(8Z,11Z,14Z)); PA(20:3(5Z,8Z,11Z)-O(14R,15S)/20:4(5Z,8Z,11Z,14Z)); PA(20:3(5Z,8Z,11Z)-O(14R,15S)/20:4(8Z,11Z,14Z,17Z)); PA(20:3(5Z,8Z,11Z)-O(14R,15S)/20:5(5Z,8Z,11Z,14Z,17Z)); PA(20:3(5Z,8Z,11Z)-O(14R,15S)/21:0); PA(20:3(5Z,8Z,11Z)-O(14R,15S)/22:0); PA(20:3(5Z,8Z,11Z)-O(14R,15S)/22:1(13Z)); PA(20:3(5Z,8Z,11Z)-O(14R,15S)/22:2(13Z,16Z)); PA(20:3(5Z,8Z,11Z)-O(14R,15S)/22:4(7Z,10Z,13Z,16Z)); PA(20:3(5Z,8Z,11Z)-O(14R,15S)/22:5(4Z,7Z,10Z,13Z,16Z)); PA(20:3(5Z,8Z,11Z)-O(14R,15S)/22:5(7Z,10Z,13Z,16Z,19Z)); PA(20:3(5Z,8Z,11Z)-O(14R,15S)/22:6(4Z,7Z,10Z,13Z,16Z,19Z)); PA(20:3(5Z,8Z,11Z)-O(14R,15S)/24:0); PA(20:3(5Z,8Z,11Z)-O(14R,15S)/24:1(15Z)); PA(20:3(5Z,8Z,11Z)-O(14R,15S)/2:0); PA(20:3(5Z,8Z,11Z)-O(14R,15S)/8:0); PA(20:3(5Z,8Z,11Z)-O(14R,15S)/a-13:0); PA(20:3(5Z,8Z,11Z)-O(14R,15S)/a-15:0); PA(20:3(5Z,8Z,11Z)-O(14R,15S)/a-17:0); PA(20:3(5Z,8Z,11Z)-O(14R,15S)/a-21:0); PA(20:3(5Z,8Z,11Z)-O(14R,15S)/a-25:0); PA(20:3(5Z,8Z,11Z)-O(14R,15S)/i-12:0); PA(20:3(5Z,8Z,11Z)-O(14R,15S)/i-13:0); PA(20:3(5Z,8Z,11Z)-O(14R,15S)/i-14:0); PA(20:3(5Z,8Z,11Z)-O(14R,15S)/i-15:0); PA(20:3(5Z,8Z,11Z)-O(14R,15S)/i-16:0); PA(20:3(5Z,8Z,11Z)-O(14R,15S)/i-17:0); PA(20:3(5Z,8Z,11Z)-O(14R,15S)/i-18:0); PA(20:3(5Z,8Z,11Z)-O(14R,15S)/i-19:0); PA(20:3(5Z,8Z,11Z)-O(14R,15S)/i-20:0); PA(20:3(5Z,8Z,11Z)-O(14R,15S)/i-21:0); PA(20:3(5Z,8Z,11Z)-O(14R,15S)/i-22:0); PA(20:3(5Z,8Z,11Z)-O(14R,15S)/i-24:0); PA(20:3(5Z,8Z,11Z)-O(14R,15S)/P-16:0); PA(20:3(5Z,8Z,11Z)/14:0); PA(20:3(5Z,8Z,11Z)/14:1(9Z)); PA(20:3(5Z,8Z,11Z)/15:0); PA(20:3(5Z,8Z,11Z)/16:0); PA(20:3(5Z,8Z,11Z)/16:1(9Z)); PA(20:3(5Z,8Z,11Z)/18:0); PA(20:3(5Z,8Z,11Z)/18:1(11Z)); PA(20:3(5Z,8Z,11Z)/18:1(12Z)-2OH(9,10)); PA(20:3(5Z,8Z,11Z)/18:1(12Z)-O(9S,10R)); PA(20:3(5Z,8Z,11Z)/18:1(9Z)); PA(20:3(5Z,8Z,11Z)/18:1(9Z)-O(12,13)); PA(20:3(5Z,8Z,11Z)/18:2(10E,12Z)+=O(9)); PA(20:3(5Z,8Z,11Z)/18:2(9Z,11E)+=O(13)); PA(20:3(5Z,8Z,11Z)/18:2(9Z,12Z)); PA(20:3(5Z,8Z,11Z)/18:3(10,12,15)-OH(9)); PA(20:3(5Z,8Z,11Z)/18:3(6Z,9Z,12Z)); PA(20:3(5Z,8Z,11Z)/18:3(9,11,15)-OH(13)); PA(20:3(5Z,8Z,11Z)/18:3(9Z,12Z,15Z)); PA(20:3(5Z,8Z,11Z)/18:4(6Z,9Z,12Z,15Z)); PA(20:3(5Z,8Z,11Z)/20:0); PA(20:3(5Z,8Z,11Z)/20:1(11Z)); PA(20:3(5Z,8Z,11Z)/20:2(11Z,14Z)); PA(20:3(5Z,8Z,11Z)/20:3(5Z,11Z,14Z)-O(8,9)); PA(20:3(5Z,8Z,11Z)/20:3(5Z,8Z,11Z)); PA(20:3(5Z,8Z,11Z)/20:3(5Z,8Z,11Z)-O(14R,15S)); PA(20:3(5Z,8Z,11Z)/20:3(5Z,8Z,14Z)-O(11S,12R)); PA(20:3(5Z,8Z,11Z)/20:3(6,8,11)-OH(5)); PA(20:3(5Z,8Z,11Z)/20:3(8Z,11Z,14Z)); PA(20:3(5Z,8Z,11Z)/20:3(8Z,11Z,14Z)-2OH(5,6)); PA(20:3(5Z,8Z,11Z)/20:3(8Z,11Z,14Z)-O(5,6)); PA(20:3(5Z,8Z,11Z)/20:4(5E,8Z,12Z,14Z)-OH(11R)); PA(20:3(5Z,8Z,11Z)/20:4(5Z,7E,11Z,14Z)-OH(9)); PA(20:3(5Z,8Z,11Z)/20:4(5Z,8Z,10E,14Z)-OH(12S)); PA(20:3(5Z,8Z,11Z)/20:4(5Z,8Z,11Z,13E)+=O(15)); PA(20:3(5Z,8Z,11Z)/20:4(5Z,8Z,11Z,13E)-OH(15S)); PA(20:3(5Z,8Z,11Z)/20:4(5Z,8Z,11Z,14Z)); PA(20:3(5Z,8Z,11Z)/20:4(5Z,8Z,11Z,14Z)-OH(16R)); PA(20:3(5Z,8Z,11Z)/20:4(5Z,8Z,11Z,14Z)-OH(17)); PA(20:3(5Z,8Z,11Z)/20:4(5Z,8Z,11Z,14Z)-OH(18R)); PA(20:3(5Z,8Z,11Z)/20:4(5Z,8Z,11Z,14Z)-OH(19S)); PA(20:3(5Z,8Z,11Z)/20:4(5Z,8Z,11Z,14Z)-OH(20)); PA(20:3(5Z,8Z,11Z)/20:4(6E,8Z,11Z,13E)-2OH(5S,15S)); PA(20:3(5Z,8Z,11Z)/20:4(6E,8Z,11Z,14Z)+=O(5)); PA(20:3(5Z,8Z,11Z)/20:4(6E,8Z,11Z,14Z)-OH(5S)); PA(20:3(5Z,8Z,11Z)/20:4(6Z,8E,10E,14Z)-2OH(5S,12R)); PA(20:3(5Z,8Z,11Z)/20:4(7E,9E,11Z,13E)-3OH(5S,6R,15S)); PA(20:3(5Z,8Z,11Z)/20:4(8Z,11Z,14Z,17Z)); PA(20:3(5Z,8Z,11Z)/20:4(8Z,11Z,14Z,17Z)-2OH(5S,6R)); PA(20:3(5Z,8Z,11Z)/20:5(5Z,8Z,10E,14Z,17Z)-OH(12)); PA(20:3(5Z,8Z,11Z)/20:5(5Z,8Z,11Z,14Z,16E)-OH(18)); PA(20:3(5Z,8Z,11Z)/20:5(5Z,8Z,11Z,14Z,16E)-OH(18R)); PA(20:3(5Z,8Z,11Z)/20:5(5Z,8Z,11Z,14Z,17Z)); PA(20:3(5Z,8Z,11Z)/20:5(6E,8Z,11Z,14Z,17Z)-OH(5)); PA(20:3(5Z,8Z,11Z)/20:5(7Z,9Z,11E,13E,17Z)-3OH(5,6,15)); PA(20:3(5Z,8Z,11Z)/22:0); PA(20:3(5Z,8Z,11Z)/22:1(13Z)); PA(20:3(5Z,8Z,11Z)/22:2(13Z,16Z)); PA(20:3(5Z,8Z,11Z)/22:4(7Z,10Z,13Z,16Z)); PA(20:3(5Z,8Z,11Z)/22:5(4Z,7Z,10Z,13Z,16Z)); PA(20:3(5Z,8Z,11Z)/22:5(4Z,7Z,10Z,13Z,19Z)-O(16,17)); PA(20:3(5Z,8Z,11Z)/22:5(7Z,10Z,13Z,16Z,19Z)); PA(20:3(5Z,8Z,11Z)/22:6(4Z,7Z,10Z,12E,16Z,19Z)-OH(14)); PA(20:3(5Z,8Z,11Z)/22:6(4Z,7Z,10Z,13E,15E,19Z)-OH(17)); PA(20:3(5Z,8Z,11Z)/22:6(4Z,7Z,10Z,13Z,16Z,19Z)); PA(20:3(5Z,8Z,11Z)/22:6(4Z,7Z,11E,13Z,15E,19Z)-2OH(10S,17)); PA(20:3(5Z,8Z,11Z)/22:6(4Z,8Z,10Z,13Z,16Z,19Z)-OH(7)); PA(20:3(5Z,8Z,11Z)/22:6(5Z,7Z,10Z,13Z,16Z,19Z)-OH(4)); PA(20:3(5Z,8Z,11Z)/22:6(5Z,8E,10Z,13Z,15E,19Z)-2OH(7S, 17S)); PA(20:3(5Z,8Z,11Z)/24:0); PA(20:3(5Z,8Z,11Z)/24:1(15Z)); PA(20:3(5Z,8Z,11Z)/5-iso PGF2VI); PA(20:3(5Z,8Z,11Z)/6 keto-PGF1alpha); PA(20:3(5Z,8Z,11Z)/LTE4); PA(20:3(5Z,8Z,11Z)/PGD1); PA(20:3(5Z,8Z,11Z)/PGD2); PA(20:3(5Z,8Z,11Z)/PGE1); PA(20:3(5Z,8Z,11Z)/PGE2); PA(20:3(5Z,8Z,11Z)/PGF1alpha); PA(20:3(5Z,8Z,11Z)/PGF2alpha)

Protein: Diacylglycerol kinase eta (gene DGKH, UniProt Q86XP1, HMDBP04232, locus 13q14.11); also called DAG kinase eta, DGK-eta, Diglyceride kinase eta (part 5 of 13)